NL_bin_26_pep (JianfengLiu1/Biohydrogen_GEMs_iMeta): Heavy Metal Tolerance
Organism: an organism or community that the file does not name
5 reactions and 2 genes.
The model file names no subsystems; reactions are grouped by the subsystem or pathway that their identifiers have in BiGG, VMH, KEGG or MetaCyc, so a group may be only a fragment of its pathway.

- Cadmium [cytosol] + H+ [periplasm] => Cadmium [extracellular space] + H+ [cytosol]. Cadmium  Cd2  transport out via proton antiport  cytosolexternal, encoded by NL_bin_26_GM001025.
- Cadmium [periplasm] + H+ [periplasm] => Cadmium [extracellular space] + H+ [cytosol]. Cadmium  Cd2  transport out via proton antiport  periplasmexternal, encoded by NL_bin_26_GM001025.
- Copper [cytosol] + H+ [periplasm] + Potassium [periplasm] => Copper [periplasm] + H+ [cytosol] + Potassium [cytosol]. Copper  Cu2  transport out via proton antiport  periplasm, encoded by NL_bin_26_GM000946.
- H+ [periplasm] + Zinc [cytosol] => H+ [cytosol] + Zinc [extracellular space]. Zinc  Zn2  transport out via proton antiport  cytosolexternal, encoded by NL_bin_26_GM001025.
- H+ [periplasm] + Zinc [periplasm] => H+ [cytosol] + Zinc [extracellular space]. Zinc  Zn2  transport out via proton antiport  periplasmexternal, encoded by NL_bin_26_GM001025.

Genes: NL_bin_26_GM001025, NL_bin_26_GM000946